One subsystem of Path2Models BMID000000141797, a genome-scale metabolic model of Streptococcus uberis (strain ATCC BAA-854 / 0140J): 33 reactions and 55 genes.
The model assigns no subsystems; reactions are grouped by the KEGG pathway of their KEGG reaction, so a group may be only a fragment of its pathway. Arrows are two-way because the pipeline did not curate directions.

reaction | equation | compartment | EC | gene rule | PMID
UDP-glucose 4-epimerase | UDP-D-glucose(2-) <=> UDP-alpha-D-galactose | intracellular | 5.1.3.2 | SUB1037 or MetaCyc_GJ7D_1078_MONOMER | -
UDP-glucose:alpha-D-galactose-1-phosphate uridylyltransferase | alpha-D-galactose 1-phosphate(2-) + UDP-D-glucose(2-) <=> alpha-D-glucose 1-phosphate(2-) + UDP-alpha-D-galactose | intracellular | 2.7.7.12 | - | -
alpha-D-Glucose 1-phosphate 1,6-phosphomutase | alpha-D-glucose 6-phosphate(2-) <=> alpha-D-glucose 1-phosphate(2-) | intracellular | 5.4.2.10, 5.4.2.2, 5.4.2.5, 5.4.2.6, 5.4.2.8 | SUB0946 or MetaCyc_GJ7D_984_MONOMER | -
UTP:alpha-D-glucose-1-phosphate uridylyltransferase | H(+) + diphosphate(3-) + UDP-D-glucose(2-) <=> H(+) + UTP (3-) + alpha-D-glucose 1-phosphate(2-) | intracellular | 2.7.7.9 | SUB1692 or MetaCyc_GJ7D_1728_MONOMER | -
ATP:alpha-D-glucose-1-phosphate adenylyltransferase | H(+) + ATP + alpha-D-glucose 1-phosphate(2-) <=> diphosphate(3-) + ADP-D-glucose | intracellular | 2.7.7.27 | SUB0662 or SUB0663 or MetaCyc_GJ7D_705_MONOMER | -
UTP:N-acetyl-alpha-D-glucosamine-1-phosphate uridylyltransferase | H(+) + diphosphate(3-) + UDP-N-acetyl-alpha-D-glucosamine(2-) <=> H(+) + UTP (3-) + N-acetyl-alpha-D-glucosamine 1-phosphate(2-) | intracellular | 2.7.7.23 | SUB0468 or MetaCyc_GJ7D_511_MONOMER | -
Acetyl-CoA:D-glucosamine-1-phosphate N-acetyltransferase | H(+) + CoA + N-acetyl-alpha-D-glucosamine 1-phosphate(2-) <=> acetyl-CoA(4-) + alpha-D-glucosamine 1-phosphate(1-) | intracellular | 2.3.1.157 | SUB0468 or MetaCyc_GJ7D_511_MONOMER | -
acetyl-CoA:D-glucosamine-6-phosphate N-acetyltransferase | H(+) + CoA + N-acetyl-D-glucosamine 6-phosphate <=> acetyl-CoA(4-) + 2-ammonio-2-deoxy-D-glucopyranose 6-phosphate(1-) | intracellular | 2.3.1.4 | SUB1443 | -
L-glutamine:D-fructose-6-phosphate isomerase (deaminating) | L-glutamine zwitterion + beta-D-fructofuranose 6-phosphate(2-) <=> 2-ammonio-2-deoxy-D-glucopyranose 6-phosphate(1-) + L-glutamate | intracellular | 2.6.1.16 | SUB0998 or SUB1239 or MetaCyc_GJ7D_1036_MONOMER | -
D-glucosamine-6-phosphate aminohydrolase (ketol isomerizing) | H2O + 2-ammonio-2-deoxy-D-glucopyranose 6-phosphate(1-) <=> NH4(+) + beta-D-fructofuranose 6-phosphate(2-) | intracellular | 3.5.99.6 | SUB1239 or SUB0998 or MetaCyc_GJ7D_1273_MONOMER | -
alpha-D-Glucose 6-phosphate ketol-isomerase | beta-D-fructofuranose 6-phosphate(2-) <=> alpha-D-glucose 6-phosphate(2-) | intracellular | 5.3.1.9 | SUB1706 or MetaCyc_GJ7D_1742_MONOMER | -
Protein-N(pai)-phosphohistidine:sugar N(pai)-phosphotransferase | 2 H(+) + alpha-D-glucose 6-phosphate(2-) + Protein histidine <=> D-glucopyranose + Protein N(pi)-phospho-L-histidine | intracellular | 2.7.1.69 | SUB0236 | -
Protein-N(pai)-phosphohistidine:sugar N(pai)-phosphotransferase | 2 H(+) + D-mannopyranose 6-phosphate(2-) + Protein histidine <=> D-mannopyranose + Protein N(pi)-phospho-L-histidine | intracellular | 2.7.1.69 | SUB0043 or SUB0044 or SUB0045 or SUB0046 or SUB0186 or SUB0187 or SUB1482 or SUB1485 | -
Protein-N(pai)-phosphohistidine:sugar N(pai)-phosphotransferase | 2 H(+) + N-acetyl-beta-muramate 6-phosphate + Protein histidine <=> N-acetylmuramate + Protein N(pi)-phospho-L-histidine | intracellular | 2.7.1.69 | SUB0236 | -
ATP:D-mannose 6-phosphotransferase | H(+) + D-mannopyranose 6-phosphate(2-) + ADP <=> D-mannopyranose + ATP | intracellular | 2.7.1.1, 2.7.1.7 | SUB0043 or SUB0044 or SUB0045 or SUB0046 or SUB0186 or SUB0187 or SUB1482 or SUB1485 | -
ATP:alpha-D-glucose 6-phosphotransferase | H(+) + alpha-D-glucose 6-phosphate(2-) + ADP <=> ATP + alpha-D-glucose | intracellular | 2.7.1.1, 2.7.1.2 | SUB1298 | -
Polyphosphate:D-glucose 6-phosphotransferase | an oligophosphate + alpha-D-glucose <=> an oligophosphate + alpha-D-glucose 6-phosphate(2-) | intracellular | 2.7.1.63 | SUB1298 | -
ATP:D-fructose 6-phosphotransferase | H(+) + ADP + beta-D-fructofuranose 6-phosphate(2-) <=> beta-D-fructofuranose + ATP | intracellular | 2.7.1.1, 2.7.1.4 | SUB0308 or SUB1542 or MetaCyc_GJ7D_339_MONOMER or MetaCyc_GJ7D_1583_MONOMER | -
D-mannose-6-phosphate aldose-ketose-isomerase | beta-D-fructofuranose 6-phosphate(2-) <=> D-mannopyranose 6-phosphate(2-) | intracellular | 5.3.1.8 | SUB1538 or MetaCyc_GJ7D_1579_MONOMER | -
D-mannose 6-phosphate 1,6-phosphomutase | alpha-D-mannose 1-phosphate(2-) <=> D-mannopyranose 6-phosphate(2-) | intracellular | 5.4.2.8 | MetaCyc_GJ7D_984_MONOMER | -
N-Acetyl-D-glucosamine-6-phosphate amidohydrolase | H2O + N-acetyl-D-glucosamine 6-phosphate <=> acetate + 2-ammonio-2-deoxy-D-glucopyranose 6-phosphate(1-) | intracellular | 3.5.1.25 | SUB1443 or MetaCyc_GJ7D_1485_MONOMER | -
D-Glucosamine 1-phosphate 1,6-phosphomutase | alpha-D-glucosamine 1-phosphate(1-) <=> 2-ammonio-2-deoxy-D-glucopyranose 6-phosphate(1-) | intracellular | 5.4.2.10, 5.4.2.2 | SUB1090 or MetaCyc_GJ7D_1128_MONOMER | -
GTP:alpha-D-mannose-1-phosphate guanylyltransferase | H(+) + GTP + alpha-D-mannose 1-phosphate(2-) <=> diphosphate(3-) + GDP-alpha-D-mannose | intracellular | 2.7.7.13 | MetaCyc_GJ7D_705_MONOMER | -
UDP-N-acetyl-D-glucosamine 2-epimerase | H2O + UDP-N-acetyl-alpha-D-glucosamine(2-) <=> H(+) + UDP + N-acetyl-alpha-D-mannosamine | intracellular | 3.2.1.-, 3.2.1.183, 5.1.3.14 | SUB1029 | -
D-Mannitol:NAD+ 2-oxidoreductase | pyruvate + N-acetyl-alpha-D-mannosamine <=> N-acetylneuraminate | intracellular | 4.1.3.3 | SUB1653 | -
ATP:N-acyl-D-mannosamine 6-phosphotransferase | H(+) + N-acetyl-D-mannosamine-6-phosphate + ADP <=> ATP + N-acetyl-alpha-D-mannosamine | intracellular | 2.7.1.59, 2.7.1.60 | MetaCyc_GJ7D_1690_MONOMER | -
UDP-N-acetyl-D-glucosamine 2-epimerase | UDP-N-acetyl-alpha-D-glucosamine(2-) <=> UDP-N-acetyl-alpha-D-mannosamine | intracellular | 5.1.3.14 | SUB1029 or MetaCyc_GJ7D_1070_MONOMER | -
Phosphoenolpyruvate:UDP-N-acetyl-D-glucosamine 1-carboxyvinyl-transferase | UDP-N-acetyl-alpha-D-glucosamine(2-) + phosphoenolpyruvate <=> UDP-N-acetyl-3-O-(1-carboxylatovinyl)-alpha-D-glucosamine + phosphate | intracellular | 2.5.1.7 | SUB0675 or SUB1210 or MetaCyc_GJ7D_718_MONOMER or MetaCyc_GJ7D_1246_MONOMER | -
UDP-N-acetylmuramate:NADP+ oxidoreductase | H(+) + NADH(2-) + UDP-N-acetyl-3-O-(1-carboxylatovinyl)-alpha-D-glucosamine <=> UDP-N-acetyl-alpha-D-muramate + NAD(+) | intracellular | 1.1.1.158 | SUB0817 | -
UDP-glucose:NAD+ 6-oxidoreductase | H2O + UDP-D-glucose(2-) + 2 NAD(+) <=> 3 H(+) + 2 NADH(2-) + UDP-alpha-D-glucuronate(3-) | intracellular | 1.1.1.22 | SUB1027 or SUB1696 or MetaCyc_GJ7D_1068_MONOMER or MetaCyc_GJ7D_1732_MONOMER | -
UDP-N-acetylmuramate:NADP+ oxidoreductase | H(+) + UDP-N-acetyl-3-O-(1-carboxylatovinyl)-alpha-D-glucosamine + NADPH <=> NADP(+) + UDP-N-acetyl-alpha-D-muramate | intracellular | 1.1.1.158 | SUB0817 or MetaCyc_GJ7D_861_MONOMER | -
N-Acetyl-D-glucosamine 6-phosphate 2-epimerase | N-acetyl-D-glucosamine 6-phosphate <=> N-acetyl-D-mannosamine-6-phosphate | intracellular | 5.1.3.9 | SUB1658 or MetaCyc_GJ7D_1696_MONOMER | -
chitobiose N-acetylglucosaminohydrolase | N,N'-diacetylchitobiose + H2O <=> 2 N-acetyl-D-glucosamine | intracellular | 3.2.1.52 | SUB1197 or SUB1198 | -

Genes: SUB0236, SUB1706, MetaCyc_GJ7D_1742_MONOMER, SUB0946, MetaCyc_GJ7D_984_MONOMER, SUB1298, SUB1692, MetaCyc_GJ7D_1728_MONOMER, SUB1027, SUB1696, MetaCyc_GJ7D_1068_MONOMER, MetaCyc_GJ7D_1732_MONOMER, SUB0043, SUB0044, SUB0045, SUB0046, SUB0186, SUB0187, SUB1482, SUB1485, SUB0308, SUB1542, MetaCyc_GJ7D_339_MONOMER, MetaCyc_GJ7D_1583_MONOMER, SUB1538, MetaCyc_GJ7D_1579_MONOMER, SUB1037, MetaCyc_GJ7D_1078_MONOMER, SUB0998, SUB1239, MetaCyc_GJ7D_1036_MONOMER, SUB0662, SUB0663, MetaCyc_GJ7D_705_MONOMER, SUB0468, MetaCyc_GJ7D_511_MONOMER, SUB1029, MetaCyc_GJ7D_1273_MONOMER, SUB1443, MetaCyc_GJ7D_1485_MONOMER, SUB1090, MetaCyc_GJ7D_1128_MONOMER, MetaCyc_GJ7D_1070_MONOMER, SUB0675, SUB1210, MetaCyc_GJ7D_718_MONOMER, MetaCyc_GJ7D_1246_MONOMER, SUB0817, MetaCyc_GJ7D_861_MONOMER, SUB1658, MetaCyc_GJ7D_1696_MONOMER, SUB1197, SUB1198, SUB1653, MetaCyc_GJ7D_1690_MONOMER

Subsystem: Amino sugar and nucleotide sugar metabolism